L_lactis_3A (DriesClose/Validation-PaRMMoSaHN): pyrimidine ribonucleosides salvage II
Organism: an organism or community that the file does not name
5 reactions and 1 gene.

- H2O + H+ + Cytidine -> NH3 + Uridine in the cytosol. Cytidine aminohydrolase (EC 3.5.4.5, 3.5.4.14), no gene assigned.
- H2O + Uridine <-> Uracil + D-Ribose in the cytosol. Uridine ribohydrolase (EC 3.2.2.3), encoded by EABAIN_05445.
- H2O + Uridine <-> Uracil + beta-D-Ribofuranose in the cytosol. Uridine ribohydrolase (EC 3.2.2.3), encoded by EABAIN_05445.
- H2O + H+ + Deoxycytidine -> NH3 + Deoxyuridine in the cytosol. Deoxycytidine aminohydrolase (EC 3.5.4.5, 3.5.4.14), no gene assigned.
- H2O + H+ + 5'-Deoxy-5-fluorocytidine -> NH3 + Doxifluridine in the cytosol. 5'-deoxy-5-fluorocytidine aminohydrolase (EC 3.5.4.5, 3.5.4.14), no gene assigned.